beta-Alanine metabolism in Acinetobacter baumannii strain 480119.5
Subsystem of iCN718 strain model 480119.5, a genome-scale metabolic model of Acinetobacter baumannii strain 480119.5. It holds 5 reactions and 7 genes.

1. Beta-Aminopropion aldehyde NAD+ oxidoreductase (BAMPPALDOX)
   Beta-Aminopropion aldehyde + H2O + NAD+ -> Beta-Alanine + 2 H+ + NADH  (cytosol)
   Genes: ABAYE1028 or ABAYE1460 or ABAYE2333 or ABAYE2837

2. B alanine pyruvate aminotransferase (APATr), EC 2.6.1.18
   Beta-Alanine + Pyruvate <-> L-Alanine + Malonate semialdehyde  (cytosol)
   Genes: ABAYE1295

3. ALAB
   2-Oxoglutarate + Beta-Alanine <-> L-Glutamate + All-trans-Octaprenyl diphosphate  (cytosol)

4. Aspartate 1-decarboxylase (ASP1DC), EC 4.1.1.11, 4.1.1.15
   L-Aspartate + H+ -> Beta-Alanine + CO2  (cytosol)
   Genes: ABAYE2984

5. CAO
   1 3 Diaminopropane + O2 <-> 3 Aminopropanal + Hydrogen peroxide + Ammonium  (cytosol)
   Genes: tynA [ABAYE1710]